A KEGG organism pathway
Organism: Bos taurus (cow) (Eukaryotes > Animals > Mammals > Artiodactyla) (part 3 of 3)
Derived from the reference map by orthology, which does not show that the pathway is active here.

[Further reactions]
L-2-Aminoadipate 6-semialdehyde <=> N6-(L-1,3-Dicarboxypropyl)-L-lysine. N6-(L-1,3-Dicarboxypropyl)-L-lysine + NAD+ + H2O <=> L-Glutamate + L-2-Aminoadipate 6-semialdehyde + NADH + H+ (R02313, EC 1.5.1.9). Catalysed by alpha-aminoadipic semialdehyde synthase: AASS (520865).
N6-(L-1,3-Dicarboxypropyl)-L-lysine <=> L-Lysine. N6-(L-1,3-Dicarboxypropyl)-L-lysine + NADP+ + H2O <=> L-Lysine + 2-Oxoglutarate + NADPH + H+ (R00716, EC 1.5.1.8). Catalysed by alpha-aminoadipic semialdehyde synthase: AASS.
L-2-Aminoadipate <=> L-2-Aminoadipate 6-semialdehyde. L-2-Aminoadipate 6-semialdehyde + NAD+ + H2O <=> L-2-Aminoadipate + NADH + H+ (R03102, EC 1.2.1.31). Catalysed by aldehyde dehydrogenase family 7 member A1: ALDH7A1.
L-2-Aminoadipate <=> L-2-Aminoadipate 6-semialdehyde. L-2-Aminoadipate 6-semialdehyde + NADP+ + H2O <=> L-2-Aminoadipate + NADPH + H+ (R03103, EC 1.2.1.31). Catalysed by aldehyde dehydrogenase family 7 member A1: ALDH7A1.
Cephalosporin C <=> (7R)-7-(5-Carboxy-5-oxopentanoyl)aminocephalosporinate. Cephalosporin C + H2O + Oxygen <=> (7R)-7-(5-Carboxy-5-oxopentanoyl)aminocephalosporinate + Ammonia + Hydrogen peroxide (R07400, EC 1.4.3.3). Catalysed by D-amino-acid oxidase: DAO (615334).
S-Adenosyl-L-methionine <=> S-Adenosylmethioninamine. S-Adenosyl-L-methionine + H+ <=> S-Adenosylmethioninamine + CO2 (R00178, EC 4.1.1.50). Catalysed by S-adenosylmethionine decarboxylase: AMD1 (280997).
L-Arginine <=> Urea + L-Ornithine. L-Arginine + H2O <=> L-Ornithine + Urea (R00551, EC 3.5.3.1). Catalysed by arginase: ARG1 (513608), ARG2 (518752).
L-Arginine <=> L-Citrulline. 2 L-Arginine + 4 Oxygen + 3 NADPH + 3 H+ <=> 2 Nitric oxide + 2 L-Citrulline + 3 NADP+ + 4 H2O (R00557, EC 1.14.13.39). Catalysed by nitric-oxide synthase, brain: NOS1 (536132); nitric-oxide synthase, inducible: NOS2 (282876); nitric-oxide synthase, endothelial: NOS3 (287024).
L-Arginine <=> Agmatine. L-Arginine <=> Agmatine + CO2 (R00566, EC 4.1.1.19). Catalysed by arginine decarboxylase: AZIN2 (506961).
Propanoyl-CoA <=> (S)-Methylmalonyl-CoA. ATP + Propanoyl-CoA + HCO3- <=> ADP + Orthophosphate + (S)-Methylmalonyl-CoA (R01859, EC 6.4.1.3). Catalysed by propionyl-CoA carboxylase alpha subunit: PCCA (614302); propionyl-CoA carboxylase beta subunit: PCCB (515902).
Isocitrate <=> 2-Oxoglutarate. Isocitrate + NAD+ <=> 2-Oxoglutarate + CO2 + NADH + H+ (R00709, EC 1.1.1.41). Catalysed by isocitrate dehydrogenase (NAD+): IDH3A (282446), IDH3B (613338), IDH3G (614145).
Isocitrate <=> Oxalosuccinate. Isocitrate + NADP+ <=> Oxalosuccinate + NADPH + H+ (R01899, EC 1.1.1.42). Catalysed by isocitrate dehydrogenase: IDH1 (281235), IDH2 (327669).
Oxalosuccinate <=> 2-Oxoglutarate. Oxalosuccinate <=> 2-Oxoglutarate + CO2 (R00268, EC 1.1.1.42). Catalysed by isocitrate dehydrogenase: IDH1, IDH2.
(S)-Malate <=> Fumarate. (S)-Malate <=> Fumarate + H2O (R01082, EC 4.2.1.2). Catalysed by fumarate hydratase, class II: FH (520260).
D-Glucose 1-phosphate <=> alpha-D-Glucose 6-phosphate (R00959, EC 5.4.2.2). Catalysed by phosphoglucomutase: PGM1 (534402); phosphoglucomutase / phosphopentomutase: PGM2 (506980).
alpha-D-Glucose 6-phosphate <=> beta-D-Glucose 6-phosphate (R02739, EC 5.3.1.9). Catalysed by glucose-6-phosphate isomerase: GPI (280808).
beta-D-Glucose 6-phosphate <=> D-Glucono-1,5-lactone 6-phosphate. beta-D-Glucose 6-phosphate + NADP+ <=> D-Glucono-1,5-lactone 6-phosphate + NADPH + H+ (R02736, EC 1.1.1.363, 1.1.1.49). Catalysed by glucose-6-phosphate 1-dehydrogenase: G6PD (281179).
D-Glucono-1,5-lactone 6-phosphate <=> 6-Phospho-D-gluconate. D-Glucono-1,5-lactone 6-phosphate + H2O <=> 6-Phospho-D-gluconate (R02035, EC 3.1.1.31). Catalysed by 6-phosphogluconolactonase: PGLS (616120).
6-Phospho-D-gluconate <=> D-Ribulose 5-phosphate. 6-Phospho-D-gluconate + NADP+ <=> D-Ribulose 5-phosphate + CO2 + NADPH + H+ (R01528, EC 1.1.1.44). Catalysed by 6-phosphogluconate dehydrogenase: PGD (514939).
6-Phospho-D-gluconate <=> D-Ribulose 5-phosphate. 6-Phospho-D-gluconate + NAD+ <=> D-Ribulose 5-phosphate + CO2 + NADH + H+ (R10221, EC 1.1.1.343). Catalysed by 6-phosphogluconate dehydrogenase: PGD.
beta-D-Glucose 6-phosphate <=> D-Glucono-1,5-lactone 6-phosphate. beta-D-Glucose 6-phosphate + NAD+ <=> D-Glucono-1,5-lactone 6-phosphate + NADH + H+ (R10907, EC 1.1.1.363). Catalysed by glucose-6-phosphate 1-dehydrogenase: G6PD.
alpha-D-Glucose 6-phosphate <=> beta-D-Fructose 6-phosphate (R02740, EC 5.3.1.9). Catalysed by glucose-6-phosphate isomerase: GPI.
alpha-D-Glucose 6-phosphate <=> D-Fructose 6-phosphate (R13199, EC 5.3.1.9). Catalysed by glucose-6-phosphate isomerase: GPI.
D-Glucose 1-phosphate <=> D-Glucose 6-phosphate (R08639, EC 5.4.2.2). Catalysed by phosphoglucomutase: PGM1.
D-Glucose 6-phosphate <=> D-Glucose. ATP + D-Glucose <=> ADP + D-Glucose 6-phosphate (R00299, EC 2.7.1.1, 2.7.1.2). Catalysed by hexokinase: HK1 (280817), HK3 (510616), HKDC1 (614824), HK2 (788926); glucokinase: GCK (616576).
D-Glucono-1,5-lactone <=> D-Gluconic acid. D-Glucono-1,5-lactone + H2O <=> D-Gluconic acid (R01519, EC 3.1.1.17). Catalysed by gluconolactonase: RGN (280910).
D-Gluconic acid <=> 6-Phospho-D-gluconate. ATP + D-Gluconic acid <=> ADP + 6-Phospho-D-gluconate (R01737, EC 2.7.1.12). Catalysed by gluconokinase: IDNK (100297815).
D-Glucose 6-phosphate <=> D-Glucose. D-Glucose 6-phosphate + H2O <=> D-Glucose + Orthophosphate (R00303, EC 3.1.3.9). Catalysed by glucose-6-phosphatase: G6PC3 (369023), G6PC2 (505012), G6PC1 (538710).
D-Glucose 6-phosphate <=> D-Fructose 6-phosphate (R00771, EC 5.3.1.9). Catalysed by glucose-6-phosphate isomerase: GPI.
D-Glucose 6-phosphate <=> 1D-myo-Inositol 3-phosphate (R07324, EC 5.5.1.4). Catalysed by myo-inositol-1-phosphate synthase: ISYNA1 (509394).
1D-myo-Inositol 3-phosphate <=> myo-Inositol. 1D-myo-Inositol 3-phosphate + H2O <=> myo-Inositol + Orthophosphate (R01187, EC 3.1.3.25). Catalysed by myo-inositol-1(or 4)-monophosphatase: IMPA1 (281865), IMPA2 (511124).
Starch <=> D-Glucose 1-phosphate. Starch + Orthophosphate <=> Amylose + D-Glucose 1-phosphate (R02111, EC 2.4.1.1). Catalysed by glycogen phosphorylase: PYGM (327664), PYGL (505472), PYGB (505560); glycogen debranching enzyme: AGL (517397).
Starch <=> Maltose + Dextrin. Starch <=> Dextrin + Maltose (R02112, EC 3.2.1.1). Catalysed by alpha-amylase: AMY2B (505049), 539383.
Maltodextrin <=> Maltose. Maltodextrin + H2O <=> Maltose (R11262, EC 3.2.1.1). Catalysed by alpha-amylase: AMY2B, 539383.
alpha,alpha-Trehalose <=> D-Glucose. alpha,alpha-Trehalose + H2O <=> 2 D-Glucose (R00010, EC 3.2.1.28). Catalysed by alpha,alpha-trehalase: TREH (522889).
Succinate <=> Succinyl-CoA. GTP + Succinate + CoA <=> GDP + Orthophosphate + Succinyl-CoA (R00432, EC 6.2.1.4). Catalysed by succinyl-CoA synthetase alpha subunit: SUCLG1 (509983); succinyl-CoA synthetase beta subunit: SUCLA2 (511090), SUCLG2 (537713).
Succinate <=> Succinyl-CoA. ITP + Succinate + CoA <=> IDP + Orthophosphate + Succinyl-CoA (R00727, EC 6.2.1.4). Catalysed by succinyl-CoA synthetase alpha subunit: SUCLG1; succinyl-CoA synthetase beta subunit: SUCLA2, SUCLG2.
Succinate <=> Fumarate. Quinone + Succinate <=> Hydroquinone + Fumarate (R02164, EC 1.3.5.1). Catalysed by succinate dehydrogenase (ubiquinone) flavoprotein subunit: SDHA (281480); succinate dehydrogenase (ubiquinone) iron-sulfur subunit: SDHB (286840); succinate dehydrogenase (ubiquinone) cytochrome b560 subunit: SDHC (327696); succinate dehydrogenase (ubiquinone) membrane anchor subunit: SDHD (281481).
L-Threonine <=> Glycine. L-Threonine <=> Glycine + Acetaldehyde (R00751, EC 4.1.2.48). Catalysed by threonine aldolase: THA1 (507443).
L-Threonine <=> 2-Oxobutanoate. L-Threonine <=> 2-Oxobutanoate + Ammonia (R00996, EC 4.3.1.19). Catalysed by L-serine/L-threonine ammonia-lyase: SDS, SDSL.
Fe-coproporphyrin III <=> Coproporphyrin III. Fe-coproporphyrin III + 2 H+ <=> Coproporphyrin III + Fe2+ (R11329, EC 4.99.1.9). Catalysed by protoporphyrin/coproporphyrin ferrochelatase: FECH.
Aminofructose 6-phosphate <=> Iminoerythrose 4-phosphate. Aminofructose 6-phosphate + D-Ribose 5-phosphate <=> Iminoerythrose 4-phosphate + Sedoheptulose 7-phosphate (R06590, EC 2.2.1.1). Catalysed by transketolase: TKT, TKTL1, TKTL2.
Cadaverine <=> 5-Aminopentanal. Cadaverine + H2O + Oxygen <=> 5-Aminopentanal + Ammonia + Hydrogen peroxide (R06740, EC 1.4.3.21). Catalysed by primary-amine oxidase: 100138645, AOC2, AOC3, SAO.
AMP <=> ADP. ADP + H2O <=> AMP + Orthophosphate (R00122, EC 3.6.1.5). Catalysed by apyrase: ENTPD1, ENTPD3, ENTPD8.
AMP <=> ADP. ATP + AMP <=> 2 ADP (R00127, EC 2.7.4.3). Catalysed by adenylate kinase: AK1 (280715), AK2 (280716), AK7 (511269), AK4 (517063), AK5 (613448), AK8 (615606); adenylate kinase: AK6 (102216273); adenylate/nucleoside-diphosphate kinase: AK9.
AMP <=> IMP. AMP + H2O <=> IMP + Ammonia (R00181, EC 3.5.4.6). Catalysed by AMP deaminase: AMPD1 (512748), AMPD2 (514185), AMPD3 (519803).
IMP <=> 1-(5'-Phosphoribosyl)-5-formamido-4-imidazolecarboxamide. IMP + H2O <=> 1-(5'-Phosphoribosyl)-5-formamido-4-imidazolecarboxamide (R01127, EC 3.5.4.10). Catalysed by phosphoribosylaminoimidazolecarboxamide formyltransferase / IMP cyclohydrolase: ATIC (506343).
IMP <=> Xanthosine 5'-phosphate. IMP + NAD+ + H2O <=> Xanthosine 5'-phosphate + NADH + H+ (R01130, EC 1.1.1.205). Catalysed by IMP dehydrogenase: IMPDH1 (504305), IMPDH2 (511969).
Xanthosine 5'-phosphate <=> Xanthine. Xanthosine 5'-phosphate + Diphosphate <=> Xanthine + 5-Phospho-alpha-D-ribose 1-diphosphate (R02142, EC 2.4.2.8). Catalysed by hypoxanthine phosphoribosyltransferase: HPRT1 (281229), 510369.
Xanthosine 5'-phosphate <=> Xanthosine. Xanthosine 5'-phosphate + H2O <=> Xanthosine + Orthophosphate (R02719, EC 3.1.3.5). Catalysed by 5'-nucleotidase: NT5C2 (281951), NT5C1A (504454), NT5DC4 (522726), NT5C1B (527380), NT5C (532399), NT5M (616992); 5'-nucleotidase: NT5E (281363).
Xanthosine <=> Xanthine. Xanthosine + Orthophosphate <=> Xanthine + alpha-D-Ribose 1-phosphate (R02297, EC 2.4.2.1). Catalysed by purine-nucleoside phosphorylase: PNP (493724), 790312.
AMP <=> ADP. Nucleoside triphosphate + AMP <=> NDP + ADP (R00333, EC 2.7.4.10). Catalysed by nucleoside-triphosphate--adenylate kinase: AK3 (281613).
L-Asparagine <=> L-Aspartate. L-Asparagine + H2O <=> L-Aspartate + Ammonia (R00485, EC 3.5.1.1). Catalysed by L-asparaginase / beta-aspartyl-peptidase: ASRGL1 (767970).
Sulfate <=> Adenylyl sulfate. ATP + Sulfate <=> Diphosphate + Adenylyl sulfate (R00529, EC 2.7.7.4). Catalysed by 3'-phosphoadenosine 5'-phosphosulfate synthase: PAPSS1 (504439), PAPSS2 (536409).
L-Asparagine <=> L-Aspartate. ATP + L-Aspartate + L-Glutamine + H2O <=> AMP + Diphosphate + L-Asparagine + L-Glutamate (R00578, EC 6.3.5.4). Catalysed by asparagine synthase (glutamine-hydrolysing): ASNS (514209).
N-Acetylornithine <=> L-Ornithine. N-Acetylornithine + H2O <=> Acetate + L-Ornithine (R00669, EC 3.5.1.14). Catalysed by aminoacylase: ACY1 (768058).
(S)-Lactate <=> Pyruvate. (S)-Lactate + NAD+ <=> Pyruvate + NADH + H+ (R00703, EC 1.1.1.27). Catalysed by L-lactate dehydrogenase: LDHA (281274), LDHB (281275), LDHAL6B (509519), LDHC (537256).
Ethanol <=> Acetaldehyde. Ethanol + NADP+ <=> Acetaldehyde + NADPH + H+ (R00746, EC 1.1.1.2). Catalysed by alcohol dehydrogenase (NADP+): AKR1A1 (618607).
Ethanol <=> Acetaldehyde. Ethanol + NAD+ <=> Acetaldehyde + NADH + H+ (R00754, EC 1.1.1.1). Catalysed by S-(hydroxymethyl)glutathione dehydrogenase / alcohol dehydrogenase: ADH5 (505515); alcohol dehydrogenase 1/7: ADH1C (509744), ADH7 (534808); alcohol dehydrogenase 6: ADH6 (510551).
5-Phosphoribosylamine <=> 5-Phospho-alpha-D-ribose 1-diphosphate. 5-Phosphoribosylamine + Diphosphate + L-Glutamate <=> L-Glutamine + 5-Phospho-alpha-D-ribose 1-diphosphate + H2O (R01072, EC 2.4.2.14). Catalysed by amidophosphoribosyltransferase: PPAT (509652).
L-Leucine <=> 4-Methyl-2-oxopentanoate. L-Leucine + 2-Oxoglutarate <=> 4-Methyl-2-oxopentanoate + L-Glutamate (R01090, EC 2.6.1.42). Catalysed by branched-chain amino acid aminotransferase: BCAT2, BCAT1, 785193.
Butanoyl-CoA <=> Crotonoyl-CoA. Butanoyl-CoA + FAD <=> FADH2 + Crotonoyl-CoA (R01175, EC 1.3.3.6, 1.3.8.1, 1.3.8.7). Catalysed by acyl-CoA oxidase: ACOX3, ACOX1; butyryl-CoA dehydrogenase: ACADS (511222); acyl-CoA dehydrogenase: 101906837, ACADM (505968); short-chain 2-methylacyl-CoA dehydrogenase: ACADSB (504301).
alpha-D-Glucose <=> beta-D-Glucose (R01602, EC 5.1.3.3). Catalysed by aldose 1-epimerase: GALM (616676).
beta-D-Glucose <=> beta-D-Glucose 6-phosphate. ATP + beta-D-Glucose <=> ADP + beta-D-Glucose 6-phosphate (R01600, EC 2.7.1.1, 2.7.1.2). Catalysed by hexokinase: HK1, HK3, HKDC1, HK2; glucokinase: GCK.
beta-D-Glucose <=> beta-D-Glucose 6-phosphate. beta-D-Glucose + ADP <=> beta-D-Glucose 6-phosphate + AMP (R09086, EC 2.7.1.147). Catalysed by ADP-dependent glucokinase: ADPGK (518158).
alpha-D-Glucose <=> alpha-D-Glucose 6-phosphate. ATP + alpha-D-Glucose <=> ADP + alpha-D-Glucose 6-phosphate (R01786, EC 2.7.1.1, 2.7.1.2). Catalysed by hexokinase: HK1, HK3, HKDC1, HK2; glucokinase: GCK.
(S)-3-Hydroxybutanoyl-CoA <=> Acetoacetyl-CoA. (S)-3-Hydroxybutanoyl-CoA + NAD+ <=> Acetoacetyl-CoA + NADH + H+ (R01975, EC 1.1.1.35). Catalysed by 3-hydroxyacyl-CoA dehydrogenase: HADH (532785); enoyl-CoA hydratase / 3-hydroxyacyl-CoA dehydrogenase / 3,2-trans-enoyl-CoA isomerase: EHHADH (518852).
2-Hexaprenyl-3-methyl-5-hydroxy-6-methoxy-1,4-benzoquinone <=> Ubiquinone-6. 2-Hexaprenyl-3-methyl-5-hydroxy-6-methoxy-1,4-benzoquinone + S-Adenosyl-L-methionine <=> Ubiquinone-6 + S-Adenosyl-L-homocysteine (R02175, EC 2.1.1.64). Catalysed by polyprenyldihydroxybenzoate methyltransferase / 3-demethylubiquinol 3-O-methyltransferase: COQ3.
Bilirubin <=> Bilirubin beta-diglucuronide. 2 UDP-glucuronate + Bilirubin <=> 2 UDP + Bilirubin beta-diglucuronide (R02389, EC 2.4.1.17). Catalysed by glucuronosyltransferase: 100138004, 100138908, 100140261, 100296421, UGT1A6 (286792), UGT2A1 (511743), MGC152010 (515638), 526979, 530553, UGT2B10 (533587), 540544, 540615, 615303, UGT1A1 (751790), 781988, 782370.
Bilirubin beta-diglucuronide <=> D-Urobilinogen. Bilirubin beta-diglucuronide + 2 H2O + 3 Reduced acceptor <=> D-Urobilinogen + 2 D-Glucuronate + 3 Acceptor (R04979, EC 3.2.1.31). Catalysed by beta-glucuronidase: 101904377, GUSB (515687).
Bilirubin <=> Biliverdin. Bilirubin + NAD+ <=> Biliverdin + NADH + H+ (R02391, EC 1.3.1.24). Catalysed by biliverdin reductase: BLVRA (504596); biliverdin reductase / flavin reductase: BLVRB (281650).
Bilirubin <=> Biliverdin. Bilirubin + NADP+ <=> Biliverdin + NADPH + H+ (R02393, EC 1.3.1.24). Catalysed by biliverdin reductase: BLVRA; biliverdin reductase / flavin reductase: BLVRB.
Prunasin <=> Mandelonitrile. Prunasin + H2O <=> Mandelonitrile + D-Glucose (R02558, EC 3.2.1.21). Catalysed by beta-glucosidase: GBA3.
Long-chain acyl-CoA <=> Long-chain fatty acid. Long-chain acyl-CoA + H2O <=> Long-chain fatty acid + CoA (R09450, EC 3.1.2.2). Catalysed by acyl-coenzyme A thioesterase 1/2/4: ACOT2 (511033), ACOT4 (511431), 512541, 785383; acyl-coenzyme A thioesterase THEM4: THEM4 (787270); acyl-coenzyme A thioesterase 7: ACOT7 (514788); acyl-coenzyme A thioesterase THEM5: THEM5 (525765).
Long-chain acyl-CoA <=> Long-chain alcohol. Long-chain acyl-CoA + 2 NADPH + 2 H+ <=> Long-chain alcohol + 2 NADP+ + CoA (R10104, EC 1.2.1.84). Catalysed by alcohol-forming fatty acyl-CoA reductase: FAR1 (525262), FAR2 (534380).
Prunasin <=> Amygdalin. Prunasin + D-Glucose <=> Amygdalin + H2O (R02985, EC 3.2.1.21). Catalysed by beta-glucosidase: GBA3.
(S)-3-Hydroxybutanoyl-CoA <=> Crotonoyl-CoA. (S)-3-Hydroxybutanoyl-CoA <=> Crotonoyl-CoA + H2O (R03026, EC 4.2.1.17). Catalysed by enoyl-CoA hydratase: ECHS1 (281748); enoyl-CoA hydratase / 3-hydroxyacyl-CoA dehydrogenase / 3,2-trans-enoyl-CoA isomerase: EHHADH; enoyl-CoA hydratase / long-chain 3-hydroxyacyl-CoA dehydrogenase: HADHA (281810).
(S)-2-Methylbutanoyl-CoA <=> 2-Methylbut-2-enoyl-CoA. (S)-2-Methylbutanoyl-CoA + Acceptor <=> 2-Methylbut-2-enoyl-CoA + Reduced acceptor (R03172, EC 1.3.8.1, 1.3.8.5, 1.3.8.7). Catalysed by butyryl-CoA dehydrogenase: ACADS; acyl-CoA dehydrogenase: 101906837, ACADM; short-chain 2-methylacyl-CoA dehydrogenase: ACADSB.
Links (S)-2-Methylbutanoyl-CoA and CoA. (S)-2-Methylbutanoyl-CoA + Enzyme N6-(dihydrolipoyl)lysine <=> CoA + [Dihydrolipoyllysine-residue (2-methylpropanoyl)transferase] S-(2-methylbutanoyl)dihydrolipoyllysine (R03174, EC 2.3.1.168). Catalysed by 2-oxoisovalerate dehydrogenase E2 component (dihydrolipoyl transacylase): DBT (280759).
Lathosterol <=> 5alpha-Cholest-8-en-3beta-ol (R03353, EC 5.3.3.5). Catalysed by cholestenol Delta-isomerase: EBP.
Calcidiol <=> Vitamin D3. Calcidiol + [Oxidized NADPH---hemoprotein reductase] + H2O <=> Vitamin D3 + [Reduced NADPH---hemoprotein reductase] + Oxygen (R03611, EC 1.14.14.24). Catalysed by vitamin D 25-hydroxylase: CYP2R1 (541302).
5-Phosphoribosylamine <=> 5'-Phosphoribosylglycinamide. ATP + 5-Phosphoribosylamine + Glycine <=> ADP + Orthophosphate + 5'-Phosphoribosylglycinamide (R04144, EC 6.3.4.13). Catalysed by phosphoribosylamine--glycine ligase / phosphoribosylglycinamide formyltransferase / phosphoribosylformylglycinamidine cyclo-ligase: GART (281183).
5'-Phosphoribosylglycinamide <=> 5'-Phosphoribosyl-N-formylglycinamide. 10-Formyltetrahydrofolate + 5'-Phosphoribosylglycinamide <=> Tetrahydrofolate + 5'-Phosphoribosyl-N-formylglycinamide (R04325, EC 2.1.2.2). Catalysed by phosphoribosylamine--glycine ligase / phosphoribosylglycinamide formyltransferase / phosphoribosylformylglycinamidine cyclo-ligase: GART.
5'-Phosphoribosyl-N-formylglycinamide <=> 2-(Formamido)-N1-(5'-phosphoribosyl)acetamidine. ATP + 5'-Phosphoribosyl-N-formylglycinamide + L-Glutamine + H2O <=> ADP + Orthophosphate + 2-(Formamido)-N1-(5'-phosphoribosyl)acetamidine + L-Glutamate (R04463, EC 6.3.5.3). Catalysed by phosphoribosylformylglycinamidine synthase: PFAS (520318).
2-(Formamido)-N1-(5'-phosphoribosyl)acetamidine <=> Aminoimidazole ribotide. ATP + 2-(Formamido)-N1-(5'-phosphoribosyl)acetamidine <=> ADP + Orthophosphate + Aminoimidazole ribotide (R04208, EC 6.3.3.1). Catalysed by phosphoribosylamine--glycine ligase / phosphoribosylglycinamide formyltransferase / phosphoribosylformylglycinamidine cyclo-ligase: GART.
1-(5-Phospho-D-ribosyl)-5-amino-4-imidazolecarboxylate <=> Aminoimidazole ribotide. 1-(5-Phospho-D-ribosyl)-5-amino-4-imidazolecarboxylate <=> Aminoimidazole ribotide + CO2 (R04209, EC 4.1.1.21). Catalysed by phosphoribosylaminoimidazole carboxylase / phosphoribosylaminoimidazole-succinocarboxamide synthase: PAICS (404170).
1-(5-Phospho-D-ribosyl)-5-amino-4-imidazolecarboxylate <=> 1-(5'-Phosphoribosyl)-5-amino-4-(N-succinocarboxamide)-imidazole. ATP + 1-(5-Phospho-D-ribosyl)-5-amino-4-imidazolecarboxylate + L-Aspartate <=> ADP + Orthophosphate + 1-(5'-Phosphoribosyl)-5-amino-4-(N-succinocarboxamide)-imidazole (R04591, EC 6.3.2.6). Catalysed by phosphoribosylaminoimidazole carboxylase / phosphoribosylaminoimidazole-succinocarboxamide synthase: PAICS.
1-(5'-Phosphoribosyl)-5-amino-4-(N-succinocarboxamide)-imidazole <=> 1-(5'-Phosphoribosyl)-5-amino-4-imidazolecarboxamide. 1-(5'-Phosphoribosyl)-5-amino-4-(N-succinocarboxamide)-imidazole <=> Fumarate + 1-(5'-Phosphoribosyl)-5-amino-4-imidazolecarboxamide (R04559, EC 4.3.2.2). Catalysed by adenylosuccinate lyase: ADSL (510949).
1-(5'-Phosphoribosyl)-5-amino-4-imidazolecarboxamide <=> 1-(5'-Phosphoribosyl)-5-formamido-4-imidazolecarboxamide. 10-Formyltetrahydrofolate + 1-(5'-Phosphoribosyl)-5-amino-4-imidazolecarboxamide <=> Tetrahydrofolate + 1-(5'-Phosphoribosyl)-5-formamido-4-imidazolecarboxamide (R04560, EC 2.1.2.3). Catalysed by phosphoribosylaminoimidazolecarboxamide formyltransferase / IMP cyclohydrolase: ATIC.
(2S,3S)-3-Hydroxy-2-methylbutanoyl-CoA <=> 2-Methylacetoacetyl-CoA. (2S,3S)-3-Hydroxy-2-methylbutanoyl-CoA + NAD+ <=> 2-Methylacetoacetyl-CoA + NADH + H+ (R04203, EC 1.1.1.178, 1.1.1.35). Catalysed by 3-hydroxyacyl-CoA dehydrogenase: HADH; enoyl-CoA hydratase / 3-hydroxyacyl-CoA dehydrogenase / 3,2-trans-enoyl-CoA isomerase: EHHADH; 3-hydroxyacyl-CoA dehydrogenase / 3-hydroxy-2-methylbutyryl-CoA dehydrogenase: HSD17B10 (281809).
(2S,3S)-3-Hydroxy-2-methylbutanoyl-CoA <=> 2-Methylbut-2-enoyl-CoA. (2S,3S)-3-Hydroxy-2-methylbutanoyl-CoA <=> 2-Methylbut-2-enoyl-CoA + H2O (R04204, EC 4.2.1.17). Catalysed by enoyl-CoA hydratase: ECHS1; enoyl-CoA hydratase / 3-hydroxyacyl-CoA dehydrogenase / 3,2-trans-enoyl-CoA isomerase: EHHADH; enoyl-CoA hydratase / long-chain 3-hydroxyacyl-CoA dehydrogenase: HADHA.
Lathosterol <=> 7-Dehydrocholesterol. Lathosterol + 2 Ferrocytochrome b5 + Oxygen + 2 H+ <=> 7-Dehydrocholesterol + 2 Ferricytochrome b5 + 2 H2O (R07215, EC 1.14.19.20). Catalysed by Delta7-sterol 5-desaturase: SC5D.
1,7-Dimethylxanthine <=> Caffeine. Caffeine + NADPH + Oxygen + H+ <=> 1,7-Dimethylxanthine + NADP+ + Formaldehyde + H2O (R07939, EC 1.14.14.1). Catalysed by cytochrome P450 family 1 subfamily A2: CYP1A2 (503552).
1,7-Dimethylxanthine <=> 5-Acetylamino-6-formylamino-3-methyluracil (R07940, EC 2.3.1.5). Catalysed by arylamine N-acetyltransferase: NAT1 (512603).
1,7-Dimethylxanthine <=> 1,7-Dimethyluric acid. 1,7-Dimethylxanthine + Oxygen + H2O <=> 1,7-Dimethyluric acid + Hydrogen peroxide (R07977, EC 1.17.3.2). Catalysed by xanthine dehydrogenase/oxidase: XDH (280960).
alpha-D-Glucose <=> alpha-D-Glucose 6-phosphate. alpha-D-Glucose + ADP <=> alpha-D-Glucose 6-phosphate + AMP (R09085, EC 2.7.1.147). Catalysed by ADP-dependent glucokinase: ADPGK.
Very-long-chain (3R)-3-hydroxyacyl-CoA <=> Very-long-chain 3-oxoacyl-CoA. Very-long-chain (3R)-3-hydroxyacyl-CoA + NADP+ <=> Very-long-chain 3-oxoacyl-CoA + NADPH + H+ (R10826, EC 1.1.1.330). Catalysed by 17beta-estradiol 17-dehydrogenase / very-long-chain 3-oxoacyl-CoA reductase: 508455, HSD17B12 (789567).
Very-long-chain (3R)-3-hydroxyacyl-CoA <=> Very-long-chain trans-2,3-dehydroacyl-CoA. Very-long-chain (3R)-3-hydroxyacyl-CoA <=> Very-long-chain trans-2,3-dehydroacyl-CoA + H2O (R10827, EC 4.2.1.134). Catalysed by very-long-chain (3R)-3-hydroxyacyl-CoA dehydratase: HACD3 (100125237), HACD2 (613886), HACD1 (615191), HACD4 (618814).
Very-long-chain trans-2,3-dehydroacyl-CoA <=> Very-long-chain acyl-CoA. Very-long-chain acyl-CoA + NADP+ <=> Very-long-chain trans-2,3-dehydroacyl-CoA + NADPH + H+ (R10828, EC 1.3.1.93). Catalysed by very-long-chain enoyl-CoA reductase: TECR (614105).
UDP-glucose <=> D-Glucose 1-phosphate. UDP-glucose + H2O <=> UMP + D-Glucose 1-phosphate (R00287, EC 3.6.1.9). Catalysed by ectonucleotide pyrophosphatase/phosphodiesterase family member 1/3: ENPP3 (529405), ENPP1 (615535).
UDP-glucose <=> D-Glucose 1-phosphate. UTP + D-Glucose 1-phosphate <=> Diphosphate + UDP-glucose (R00289, EC 2.7.7.9). Catalysed by UTP--glucose-1-phosphate uridylyltransferase: UGP2 (281565).
UDP-glucose <=> Amylose. UDP-glucose + Amylose <=> UDP + Amylose (R00292, EC 2.4.1.11). Catalysed by glycogen synthase: GYS2 (537451), GYS1 (786335); glycogenin: GYG1 (280812), GYG2 (505258).
D-Fructose <=> D-Fructose 6-phosphate. ATP + D-Fructose <=> ADP + D-Fructose 6-phosphate (R00760, EC 2.7.1.1). Catalysed by hexokinase: HK1, HK3, HKDC1, HK2.
Sucrose <=> D-Fructose. Sucrose + H2O <=> D-Fructose + D-Glucose (R00801, EC 3.2.1.10, 3.2.1.20, 3.2.1.48). Catalysed by sucrase-isomaltase: SI (504366); maltase-glucoamylase: 100296901, MGAM (100336421); lysosomal alpha-glucosidase: GAA (280798); neutral alpha-glucosidase C: GANC (530330).
(S)-3-Methyl-2-oxopentanoic acid + Enzyme N6-(lipoyl)lysine <=> [Dihydrolipoyllysine-residue (2-methylpropanoyl)transferase] S-(2-methylbutanoyl)dihydrolipoyllysine + CO2 (R04225, EC 1.2.4.4). Catalysed by 2-oxoisovalerate dehydrogenase E1 component subunit alpha: BCKDHA (282149); 2-oxoisovalerate dehydrogenase E1 component subunit beta: BCKDHB (282150).
Episterol + 2 Ferrocytochrome b5 + Oxygen + 2 H+ <=> 5,7,24(28)-Ergostatrienol + 2 Ferricytochrome b5 + 2 H2O (R07505). Catalysed by Delta7-sterol 5-desaturase: SC5D.
Enzyme N6-(dihydrolipoyl)lysine + NAD+ <=> Enzyme N6-(lipoyl)lysine + NADH + H+ (R07618, EC 1.8.1.4). Catalysed by dihydrolipoyl dehydrogenase: DLD.

[Other genes on the map]
PDHX (517402): dihydrolipoamide dehydrogenase-binding protein of pyruvate dehydrogenase complex [K13997]
BPNT2 (532797): Golgi-resident adenosine 3',5'-bisphosphate 3'-phosphatase [K15759; EC 3.1.3.7]

This pathway is Biosynthesis of secondary metabolites - Bos taurus (cow).
KEGG pathway bta01110

[Modules complete in this genome]
C10-C20 isoprenoid biosynthesis, non-plant eukaryotes (M00367)
C5 isoprenoid biosynthesis, mevalonate pathway (M00095)
Heme biosynthesis, animals and fungi, glycine => heme (M00868)
